Valine, leucine and isoleucine degradation in Veillonella dispar
Subsystem of 39778.224 (emmamglass/PATHGENN), a genome-scale metabolic model of Veillonella dispar. It holds 13 reactions and 11 genes.
The model file names no subsystems; reactions are grouped by the subsystem or pathway that their identifiers have in BiGG, VMH, KEGG or MetaCyc, so a group may be only a fragment of its pathway.
The model names genes by KEGG entries, such as vdn:NCTC11831_01924. These are probably homologs, not this organism's own genes.

1. (R)-Methylmalonyl-Coa Coa-Carbonylmutase (rxn20202_c), EC 5.4.99.2
   L-methylmalonyl-CoA <-> Succinyl-CoA  (cytosol)
   Genes: vdn:NCTC11831_01924 or vdn:NCTC11831_00628 or vdn:NCTC11831_01925 or vdn:NCTC11831_00627

2. Valine Transaminase (rxn38055_c), EC 2.6.1.42, 2.6.1.6
   2-Oxoglutarate + L-Valine <-> L-Glutamate + 3-Methyl-2-oxobutanoate  (cytosol)
   Genes: vdn:NCTC11831_01203

3. Isoleucine Transaminase (rxn38053_c), EC 2.6.1.42
   L-Isoleucine + 2-Oxoglutarate <-> 3MOP + L-Glutamate  (cytosol)
   Genes: vdn:NCTC11831_01203

4. BRANCHED-CHAINAMINOTRANSFERLEU-RXN (rxn38054_c), EC 2.6.1.42, 2.6.1.6, 2.6.1.67
   L-Leucine + 2-Oxoglutarate <-> 4MOP + L-Glutamate  (cytosol)
   Genes: vdn:NCTC11831_01203

5. 3-methyl-2-oxobutanoate dehydrogenase, 4-Methyl-2-oxopentanoate transforming (rxn35554_c), EC 1.2.4.4
   TPP + H+ + 4MOP <-> 3-Methyl-1-hydroxybutyl-TPP + CO2  (cytosol)
   Genes: sta:STHERM_c19760

6. 3-methyl-2-oxobutanoate dehydrogenase, 3-Methyl-2-oxopentanoate transforming (rxn35553_c), EC 1.2.4.4
   TPP + H+ + 3MOP <-> 2-Methyl-1-hydroxybutyl-TPP + CO2  (cytosol)
   Genes: sta:STHERM_c19760

7. 3-methyl-2-oxobutanoate dehydrogenase (rxn35549_c), EC 1.2.4.4
   TPP + H+ + 3-Methyl-2-oxobutanoate <-> CO2 + 2-Methyl-1-hydroxypropyl-TPP  (cytosol)
   Genes: sta:STHERM_c19760

8. 3-methyl-2-oxobutanoate dehydrogenase, 2-Methyl-1-hydroxypropyl-ThPP transforming (rxn35551_c), EC 1.2.4.4
   2-Methyl-1-hydroxypropyl-TPP + Lipoamide <-> TPP + S-(2-Methylpropionyl)-dihydrolipoamide  (cytosol)
   Genes: sta:STHERM_c19760

9. (S)-Methylmalonate semialdehyde:NAD+ oxidoreductase (rxn32720_c), EC 1.2.1.3
   3-Oxo-2-methylpropanoate + H2O + NAD <-> Methylmalonate + NADH + 2 H+  (cytosol)
   Genes: vdn:NCTC11831_01493

10. Isovaleryl-Coa Dehydrogenase (rxn27956_c), EC 1.3.8.4, 1.3.99.10, 1.3.99.3
   Isovaleryl-CoA + FAD <-> Dimethylacryloyl-CoA + FADH2  (cytosol)
   Genes: dalk:DSCA_58830

11. Beta-Methylcrotonyl-Coa Carboxylase (rxn27997_c), EC 6.4.1.4
   ATP + H2CO3 + Dimethylacryloyl-CoA -> 3-Methylglutaconyl-CoA + ADP + Phosphate + H+  (cytosol)
   Genes: gak:X907_1295

12. Propionyl-Coa Carboxylase (rxn20619_c), EC 6.4.1.3
   ATP + Propionyl-CoA + H2CO3 -> D-methylmalonyl-CoA + ADP + Phosphate + H+  (cytosol)
   Genes: euz:DVS28_a0922

13. Methylmalonyl-Coa Epimerase (rxn01996_c), EC 5.1.99.1
   L-methylmalonyl-CoA <-> D-methylmalonyl-CoA  (cytosol)
   Genes: vdn:NCTC11831_00630

Genes: vdn:NCTC11831_01924, vdn:NCTC11831_00628, vdn:NCTC11831_01925, vdn:NCTC11831_00627, vdn:NCTC11831_01203, vdn:NCTC11831_01493, dalk:DSCA_58830, euz:DVS28_a0922, sta:STHERM_c19760, gak:X907_1295, vdn:NCTC11831_00630